Arginine and proline metabolism in Streptococcus pneumoniae GA18523
Subsystem of AGORA2 Streptococcus pneumoniae GA18523, a genome-scale metabolic model of Streptococcus pneumoniae GA18523, version 2.01. It holds 13 reactions and 9 genes.

- 5-Deoxyadenosine + Water => 5-deoxyribose + Adenine in the cytosol. 5-deoxyadenosine nuclosidase, no gene assigned.
- S-Adenosyl-L-methionine + proton => S-Adenosylmethioninamine + Carbon dioxide in the cytosol. Adenosylmethionine Decarboxylase (EC 4.1.1.50), no gene assigned.
- L-arginine + Water => L-citrulline + Ammonium in the cytosol. Arginine deiminase (EC 3.5.3.6), encoded by SPAR54_RS12275.
- L-arginine + proton => agmatinium(2+) + Carbon dioxide in the cytosol. arginine decarboxylase (EC 4.1.1.19), encoded by SPAR54_RS07545.
- agmatinium(2+) + Water => N-Carbamoylputrescine + Ammonium in the cytosol. Agmantine deiminase (EC 3.5.3.12), encoded by SPAR54_RS07515.
- ATP + Carbon dioxide + Ammonium <=> ADP + Carbamoyl phosphate + 2 proton in the cytosol. Carbamate kinase (EC 2.7.2.2), encoded by SPAR54_RS12265.
- 2-Oxoglutarate + erythro-4-hydroxy-L-glutamate(1-) => 4-hydroxy-2-oxoglutarate(2-) + L-glutamate in the cytosol. L-Erythro-4-Hydroxyglutamate:2-Oxoglutarate Aminotransferase (EC 2.6.1.1), encoded by SPAR54_RS08470.
- ATP + L-glutamate => ADP + L-Glutamate 5-phosphate in the cytosol. glutamate 5-kinase (EC 2.7.2.11), encoded by 760795.3.840.peg.
- L-Glutamate 5-phosphate + proton + Nicotinamide adenine dinucleotide phosphate - reduced <=> L-Glutamate 5-semialdehyde + Nicotinamide adenine dinucleotide phosphate + hydrogenphosphate in the cytosol. Glutamate-5-semialdehyde dehydrogenase, reversible (EC 1.2.1.41), encoded by 760795.3.839.peg.
- 5-Methylthioadenosine + Water => 5-Methylthio-D-ribose + Adenine in the cytosol. methylthioadenosine nucleosidase (EC 3.2.2.16), encoded by SPAR54_RS07195 and SPAR54_RS07195.
- 2-Oxoglutarate + Ornithine => L-Glutamate 5-semialdehyde + L-glutamate in the cytosol. ornithine transaminase (EC 2.6.1.13), no gene assigned.
- Nicotinamide adenine dinucleotide phosphate + L-proline <=> 1-Pyrroline-5-carboxylate + 2 proton + Nicotinamide adenine dinucleotide phosphate - reduced in the cytosol. L-ProlineNADP+ 5-oxidoreductase (EC 1.5.1.2), encoded by SPAR54_RS07455.
- Nicotinamide adenine dinucleotide + L-proline => 1-Pyrroline-5-carboxylate + 2 proton + Nicotinamide adenine dinucleotide - reduced in the cytosol. L-ProlineNAD+ 5-Oxidoreductase (EC 1.5.1.2, 1.5.99.8), encoded by SPAR54_RS07455.